lipid remodeling, cold stress in an organism or community that the file does not name (part 2 of 3)
Subsystem of Model Exported from COBRA Toolbox (emilpaulitz/PCM), a genome-scale metabolic model of an organism or community that the file does not name. It holds 307 reactions and 2 genes.

- [FA0706] 16:0-acp [Hexadecanoyl-[acyl-carrier-protein]] [chloroplast] + [GL0201] DG(18:1(9Z)_18:2(9Z,12Z)) [chloroplastMembrane] + 0.462339 prot_G00738 [chloroplast] => holo-[acyl-carrier-protein] [chloroplast] + [GL0301] TG(16:0_18:1(9Z)_18:2(9Z,12Z)) [plastoglobuli]. phytyl ester synthase (EC 2.3.1.-), encoded by ATSus_1_3G35930.
- [FA0706] 16:0-acp [Hexadecanoyl-[acyl-carrier-protein]] [chloroplast] + [GL0201] DG(18:2(9Z,12Z)/18:2(9Z,12Z)) [chloroplastMembrane] + 0.459252 prot_G00340 [chloroplast] => holo-[acyl-carrier-protein] [chloroplast] + [GL0301] TG(18:2(9Z,12Z)/18:2(9Z,12Z)/16:0) [plastoglobuli]. phytyl ester synthase (EC 2.3.1.-), encoded by ATSus_1_1G49760.
- [FA0706] 16:0-acp [Hexadecanoyl-[acyl-carrier-protein]] [chloroplast] + [GL0201] DG(18:2(9Z,12Z)/18:2(9Z,12Z)) [chloroplastMembrane] + 0.462339 prot_G00738 [chloroplast] => holo-[acyl-carrier-protein] [chloroplast] + [GL0301] TG(18:2(9Z,12Z)/18:2(9Z,12Z)/16:0) [plastoglobuli]. phytyl ester synthase (EC 2.3.1.-), encoded by ATSus_1_3G35930.
- [FA0706] 16:0-acp [Hexadecanoyl-[acyl-carrier-protein]] [chloroplast] + [GL0201] DG(18:2(9Z,12Z)_18:3(9Z,12Z,15Z)) [chloroplastMembrane] + 0.459252 prot_G00340 [chloroplast] => holo-[acyl-carrier-protein] [chloroplast] + [GL0301] TG(16:0_18:2(9Z,12Z)_18:3(9Z,12Z,15Z)) [plastoglobuli]. phytyl ester synthase (EC 2.3.1.-), encoded by ATSus_1_1G49760.
- [FA0706] 16:0-acp [Hexadecanoyl-[acyl-carrier-protein]] [chloroplast] + [GL0201] DG(18:2(9Z,12Z)_18:3(9Z,12Z,15Z)) [chloroplastMembrane] + 0.462339 prot_G00738 [chloroplast] => holo-[acyl-carrier-protein] [chloroplast] + [GL0301] TG(16:0_18:2(9Z,12Z)_18:3(9Z,12Z,15Z)) [plastoglobuli]. phytyl ester synthase (EC 2.3.1.-), encoded by ATSus_1_3G35930.
- [FA0705] CoA 16:1(7Z) [cis-hexadec-7-enoyl-CoA] [chloroplastMembrane] + [GL0201] DG(16:1(7Z)_16:0) [chloroplastMembrane] + 0.459252 prot_G00340 [chloroplast] => CoA [chloroplast] + [GL0301] TG(16:0_16:1(7Z)_16:1(7Z)) [plastoglobuli]. phytyl ester synthase (EC 2.3.1.-), encoded by ATSus_1_1G49760.
- [FA0705] CoA 16:1(7Z) [cis-hexadec-7-enoyl-CoA] [chloroplastMembrane] + [GL0201] DG(16:1(7Z)_16:0) [chloroplastMembrane] + 0.462339 prot_G00738 [chloroplast] => CoA [chloroplast] + [GL0301] TG(16:0_16:1(7Z)_16:1(7Z)) [plastoglobuli]. phytyl ester synthase (EC 2.3.1.-), encoded by ATSus_1_3G35930.
- [FA0705] CoA 16:1(7Z) [cis-hexadec-7-enoyl-CoA] [chloroplastMembrane] + [GL0201] DG(16:1(7Z)/16:1(7Z)) [chloroplastMembrane] + 0.459252 prot_G00340 [chloroplast] => CoA [chloroplast] + [GL0301] TG(16:1(7Z)/16:1(7Z)/16:1(7Z)) [plastoglobuli]. phytyl ester synthase (EC 2.3.1.-), encoded by ATSus_1_1G49760.
- [FA0705] CoA 16:1(7Z) [cis-hexadec-7-enoyl-CoA] [chloroplastMembrane] + [GL0201] DG(16:1(7Z)/16:1(7Z)) [chloroplastMembrane] + 0.462339 prot_G00738 [chloroplast] => CoA [chloroplast] + [GL0301] TG(16:1(7Z)/16:1(7Z)/16:1(7Z)) [plastoglobuli]. phytyl ester synthase (EC 2.3.1.-), encoded by ATSus_1_3G35930.
- [FA0705] CoA 16:1(7Z) [cis-hexadec-7-enoyl-CoA] [chloroplastMembrane] + [GL0201] DG(16:1(7Z)_16:2(7Z,10Z)) [chloroplastMembrane] + 0.459252 prot_G00340 [chloroplast] => CoA [chloroplast] + [GL0301] TG(16:1(7Z)_16:1(7Z)_16:2(7Z,10Z)) [plastoglobuli]. phytyl ester synthase (EC 2.3.1.-), encoded by ATSus_1_1G49760.
- [FA0705] CoA 16:1(7Z) [cis-hexadec-7-enoyl-CoA] [chloroplastMembrane] + [GL0201] DG(16:1(7Z)_16:2(7Z,10Z)) [chloroplastMembrane] + 0.462339 prot_G00738 [chloroplast] => CoA [chloroplast] + [GL0301] TG(16:1(7Z)_16:1(7Z)_16:2(7Z,10Z)) [plastoglobuli]. phytyl ester synthase (EC 2.3.1.-), encoded by ATSus_1_3G35930.
- [FA0705] CoA 16:1(7Z) [cis-hexadec-7-enoyl-CoA] [chloroplastMembrane] + [GL0201] DG(16:2(7Z,10Z)/16:2(7Z,10Z)) [chloroplastMembrane] + 0.459252 prot_G00340 [chloroplast] => CoA [chloroplast] + [GL0301] TG(16:1(7Z)_16:2(7Z,10Z)_16:2(7Z,10Z)) [plastoglobuli]. phytyl ester synthase (EC 2.3.1.-), encoded by ATSus_1_1G49760.
- [FA0705] CoA 16:1(7Z) [cis-hexadec-7-enoyl-CoA] [chloroplastMembrane] + [GL0201] DG(16:2(7Z,10Z)/16:2(7Z,10Z)) [chloroplastMembrane] + 0.462339 prot_G00738 [chloroplast] => CoA [chloroplast] + [GL0301] TG(16:1(7Z)_16:2(7Z,10Z)_16:2(7Z,10Z)) [plastoglobuli]. phytyl ester synthase (EC 2.3.1.-), encoded by ATSus_1_3G35930.
- [FA0705] CoA 16:1(7Z) [cis-hexadec-7-enoyl-CoA] [chloroplastMembrane] + [GL0201] DG(18:1(9Z)/16:0), prokaryotic [chloroplastMembrane] + 0.459252 prot_G00340 [chloroplast] => CoA [chloroplast] + [GL0301] TG(16:0_16:1(7Z)_18:1(9Z)) [plastoglobuli]. phytyl ester synthase (EC 2.3.1.-), encoded by ATSus_1_1G49760.
- [FA0705] CoA 16:1(7Z) [cis-hexadec-7-enoyl-CoA] [chloroplastMembrane] + [GL0201] DG(18:1(9Z)/16:0), prokaryotic [chloroplastMembrane] + 0.462339 prot_G00738 [chloroplast] => CoA [chloroplast] + [GL0301] TG(16:0_16:1(7Z)_18:1(9Z)) [plastoglobuli]. phytyl ester synthase (EC 2.3.1.-), encoded by ATSus_1_3G35930.
- [FA0705] CoA 16:1(7Z) [cis-hexadec-7-enoyl-CoA] [chloroplastMembrane] + [GL0201] DG(18:1(9Z)/16:1(7Z)), prokaryotic [chloroplastMembrane] + 0.459252 prot_G00340 [chloroplast] => CoA [chloroplast] + [GL0301] TG(16:1(7Z)_16:1(7Z)_18:1(9Z)) [plastoglobuli]. phytyl ester synthase (EC 2.3.1.-), encoded by ATSus_1_1G49760.
- [FA0705] CoA 16:1(7Z) [cis-hexadec-7-enoyl-CoA] [chloroplastMembrane] + [GL0201] DG(18:1(9Z)/16:1(7Z)), prokaryotic [chloroplastMembrane] + 0.462339 prot_G00738 [chloroplast] => CoA [chloroplast] + [GL0301] TG(16:1(7Z)_16:1(7Z)_18:1(9Z)) [plastoglobuli]. phytyl ester synthase (EC 2.3.1.-), encoded by ATSus_1_3G35930.
- [FA0705] CoA 16:1(7Z) [cis-hexadec-7-enoyl-CoA] [chloroplastMembrane] + [GL0201] DG(16:0/18:3(9Z,12Z,15Z)), eukaryotic [chloroplastMembrane] + 0.459252 prot_G00340 [chloroplast] => CoA [chloroplast] + [GL0301] TG(16:0_16:1(7Z)_18:3(9Z,12Z,15Z)) [plastoglobuli]. phytyl ester synthase (EC 2.3.1.-), encoded by ATSus_1_1G49760.
- [FA0705] CoA 16:1(7Z) [cis-hexadec-7-enoyl-CoA] [chloroplastMembrane] + [GL0201] DG(16:0/18:3(9Z,12Z,15Z)), eukaryotic [chloroplastMembrane] + 0.462339 prot_G00738 [chloroplast] => CoA [chloroplast] + [GL0301] TG(16:0_16:1(7Z)_18:3(9Z,12Z,15Z)) [plastoglobuli]. phytyl ester synthase (EC 2.3.1.-), encoded by ATSus_1_3G35930.
- [FA0705] CoA 16:1(7Z) [cis-hexadec-7-enoyl-CoA] [chloroplastMembrane] + [GL0201] DG(18:1(9Z)/16:2(7Z,10Z)), prokaryotic [chloroplastMembrane] + 0.459252 prot_G00340 [chloroplast] => CoA [chloroplast] + [GL0301] TG(16:1(7Z)_16:2(7Z,10Z)_18:1(9Z)) [plastoglobuli]. phytyl ester synthase (EC 2.3.1.-), encoded by ATSus_1_1G49760.
- [FA0705] CoA 16:1(7Z) [cis-hexadec-7-enoyl-CoA] [chloroplastMembrane] + [GL0201] DG(18:1(9Z)/16:2(7Z,10Z)), prokaryotic [chloroplastMembrane] + 0.462339 prot_G00738 [chloroplast] => CoA [chloroplast] + [GL0301] TG(16:1(7Z)_16:2(7Z,10Z)_18:1(9Z)) [plastoglobuli]. phytyl ester synthase (EC 2.3.1.-), encoded by ATSus_1_3G35930.
- [FA0706] 16:0-acp [Hexadecanoyl-[acyl-carrier-protein]] [chloroplast] + [GL0201] DG(16:1(7Z)_16:0) [chloroplastMembrane] + 0.459252 prot_G00340 [chloroplast] => holo-[acyl-carrier-protein] [chloroplast] + [GL0301] TG(16:0_16:0_16:1(7Z)) [plastoglobuli]. phytyl ester synthase (EC 2.3.1.-), encoded by ATSus_1_1G49760.
- [FA0706] 16:0-acp [Hexadecanoyl-[acyl-carrier-protein]] [chloroplast] + [GL0201] DG(16:1(7Z)_16:0) [chloroplastMembrane] + 0.462339 prot_G00738 [chloroplast] => holo-[acyl-carrier-protein] [chloroplast] + [GL0301] TG(16:0_16:0_16:1(7Z)) [plastoglobuli]. phytyl ester synthase (EC 2.3.1.-), encoded by ATSus_1_3G35930.
- [FA0705] CoA 16:1(7Z) [cis-hexadec-7-enoyl-CoA] [chloroplastMembrane] + [GL0201] DG(18:2(9Z,12Z)/16:1(7Z)), prokaryotic [chloroplastMembrane] + 0.459252 prot_G00340 [chloroplast] => CoA [chloroplast] + [GL0301] TG(16:1(7Z)_16:1(7Z)_18:2(9Z,12Z)) [plastoglobuli]. phytyl ester synthase (EC 2.3.1.-), encoded by ATSus_1_1G49760.
- [FA0705] CoA 16:1(7Z) [cis-hexadec-7-enoyl-CoA] [chloroplastMembrane] + [GL0201] DG(18:2(9Z,12Z)/16:1(7Z)), prokaryotic [chloroplastMembrane] + 0.462339 prot_G00738 [chloroplast] => CoA [chloroplast] + [GL0301] TG(16:1(7Z)_16:1(7Z)_18:2(9Z,12Z)) [plastoglobuli]. phytyl ester synthase (EC 2.3.1.-), encoded by ATSus_1_3G35930.
- [FA0705] CoA 16:1(7Z) [cis-hexadec-7-enoyl-CoA] [chloroplastMembrane] + [GL0201] DG(18:2(9Z,12Z)/16:2(7Z,10Z)), prokaryotic [chloroplastMembrane] + 0.459252 prot_G00340 [chloroplast] => CoA [chloroplast] + [GL0301] TG(16:1(7Z)_16:2(7Z,10Z)_18:2(9Z,12Z)) [plastoglobuli]. phytyl ester synthase (EC 2.3.1.-), encoded by ATSus_1_1G49760.
- [FA0705] CoA 16:1(7Z) [cis-hexadec-7-enoyl-CoA] [chloroplastMembrane] + [GL0201] DG(18:2(9Z,12Z)/16:2(7Z,10Z)), prokaryotic [chloroplastMembrane] + 0.462339 prot_G00738 [chloroplast] => CoA [chloroplast] + [GL0301] TG(16:1(7Z)_16:2(7Z,10Z)_18:2(9Z,12Z)) [plastoglobuli]. phytyl ester synthase (EC 2.3.1.-), encoded by ATSus_1_3G35930.
- [FA0705] CoA 16:1(7Z) [cis-hexadec-7-enoyl-CoA] [chloroplastMembrane] + [GL0201] DG(18:2(9Z,12Z)/16:3(7Z,10Z,13Z)), prokaryotic [chloroplastMembrane] + 0.459252 prot_G00340 [chloroplast] => CoA [chloroplast] + [GL0301] TG(16:1(7Z)_16:3(7Z,10Z,13Z)_18:2(9Z,12Z)) [plastoglobuli]. phytyl ester synthase (EC 2.3.1.-), encoded by ATSus_1_1G49760.
- [FA0705] CoA 16:1(7Z) [cis-hexadec-7-enoyl-CoA] [chloroplastMembrane] + [GL0201] DG(18:2(9Z,12Z)/16:3(7Z,10Z,13Z)), prokaryotic [chloroplastMembrane] + 0.462339 prot_G00738 [chloroplast] => CoA [chloroplast] + [GL0301] TG(16:1(7Z)_16:3(7Z,10Z,13Z)_18:2(9Z,12Z)) [plastoglobuli]. phytyl ester synthase (EC 2.3.1.-), encoded by ATSus_1_3G35930.
- [FA0705] CoA 16:1(7Z) [cis-hexadec-7-enoyl-CoA] [chloroplastMembrane] + [GL0201] DG(18:3(9Z,12Z,15Z)/16:2(7Z,10Z)), prokaryotic [chloroplastMembrane] + 0.459252 prot_G00340 [chloroplast] => CoA [chloroplast] + [GL0301] TG(16:1(7Z)_16:2(7Z,10Z)_18:3(9Z,12Z,15Z)) [plastoglobuli]. phytyl ester synthase (EC 2.3.1.-), encoded by ATSus_1_1G49760.
- [FA0705] CoA 16:1(7Z) [cis-hexadec-7-enoyl-CoA] [chloroplastMembrane] + [GL0201] DG(18:3(9Z,12Z,15Z)/16:2(7Z,10Z)), prokaryotic [chloroplastMembrane] + 0.462339 prot_G00738 [chloroplast] => CoA [chloroplast] + [GL0301] TG(16:1(7Z)_16:2(7Z,10Z)_18:3(9Z,12Z,15Z)) [plastoglobuli]. phytyl ester synthase (EC 2.3.1.-), encoded by ATSus_1_3G35930.
- [FA0705] CoA 16:1(7Z) [cis-hexadec-7-enoyl-CoA] [chloroplastMembrane] + [GL0201] DG(18:3(9Z,12Z,15Z)/16:3(7Z,10Z,13Z)), prokaryotic [chloroplastMembrane] + 0.459252 prot_G00340 [chloroplast] => CoA [chloroplast] + [GL0301] TG(18:3(9Z,12Z,15Z)/16:3(7Z,10Z,13Z)/16:1(7Z)) [plastoglobuli]. phytyl ester synthase (EC 2.3.1.-), encoded by ATSus_1_1G49760.
- [FA0705] CoA 16:1(7Z) [cis-hexadec-7-enoyl-CoA] [chloroplastMembrane] + [GL0201] DG(18:3(9Z,12Z,15Z)/16:3(7Z,10Z,13Z)), prokaryotic [chloroplastMembrane] + 0.462339 prot_G00738 [chloroplast] => CoA [chloroplast] + [GL0301] TG(18:3(9Z,12Z,15Z)/16:3(7Z,10Z,13Z)/16:1(7Z)) [plastoglobuli]. phytyl ester synthase (EC 2.3.1.-), encoded by ATSus_1_3G35930.
- [FA0705] CoA 16:1(7Z) [cis-hexadec-7-enoyl-CoA] [chloroplastMembrane] + [GL0201] DG(18:1(9Z)_18:2(9Z,12Z)) [chloroplastMembrane] + 0.459252 prot_G00340 [chloroplast] => CoA [chloroplast] + [GL0301] TG(16:1(7Z)_18:1(9Z)_18:2(9Z,12Z)) [plastoglobuli]. phytyl ester synthase (EC 2.3.1.-), encoded by ATSus_1_1G49760.
- [FA0705] CoA 16:1(7Z) [cis-hexadec-7-enoyl-CoA] [chloroplastMembrane] + [GL0201] DG(18:1(9Z)_18:2(9Z,12Z)) [chloroplastMembrane] + 0.462339 prot_G00738 [chloroplast] => CoA [chloroplast] + [GL0301] TG(16:1(7Z)_18:1(9Z)_18:2(9Z,12Z)) [plastoglobuli]. phytyl ester synthase (EC 2.3.1.-), encoded by ATSus_1_3G35930.
- [FA0705] CoA 16:1(7Z) [cis-hexadec-7-enoyl-CoA] [chloroplastMembrane] + [GL0201] DG(18:2(9Z,12Z)/18:2(9Z,12Z)) [chloroplastMembrane] + 0.459252 prot_G00340 [chloroplast] => CoA [chloroplast] + [GL0301] TG(16:1(7Z)_18:2(9Z,12Z)_18:2(9Z,12Z)) [plastoglobuli]. phytyl ester synthase (EC 2.3.1.-), encoded by ATSus_1_1G49760.
- [FA0705] CoA 16:1(7Z) [cis-hexadec-7-enoyl-CoA] [chloroplastMembrane] + [GL0201] DG(18:2(9Z,12Z)/18:2(9Z,12Z)) [chloroplastMembrane] + 0.462339 prot_G00738 [chloroplast] => CoA [chloroplast] + [GL0301] TG(16:1(7Z)_18:2(9Z,12Z)_18:2(9Z,12Z)) [plastoglobuli]. phytyl ester synthase (EC 2.3.1.-), encoded by ATSus_1_3G35930.
- [FA0705] CoA 16:1(7Z) [cis-hexadec-7-enoyl-CoA] [chloroplastMembrane] + [GL0201] DG(18:2(9Z,12Z)_18:3(9Z,12Z,15Z)) [chloroplastMembrane] + 0.459252 prot_G00340 [chloroplast] => CoA [chloroplast] + [GL0301] TG(16:1(7Z)_18:2(9Z,12Z)_18:3(9Z,12Z,15Z)) [plastoglobuli]. phytyl ester synthase (EC 2.3.1.-), encoded by ATSus_1_1G49760.
- [FA0705] CoA 16:1(7Z) [cis-hexadec-7-enoyl-CoA] [chloroplastMembrane] + [GL0201] DG(18:2(9Z,12Z)_18:3(9Z,12Z,15Z)) [chloroplastMembrane] + 0.462339 prot_G00738 [chloroplast] => CoA [chloroplast] + [GL0301] TG(16:1(7Z)_18:2(9Z,12Z)_18:3(9Z,12Z,15Z)) [plastoglobuli]. phytyl ester synthase (EC 2.3.1.-), encoded by ATSus_1_3G35930.
- [FA0706] 16:0-acp [Hexadecanoyl-[acyl-carrier-protein]] [chloroplast] + [GL0201] DG(16:1(7Z)/16:1(7Z)) [chloroplastMembrane] + 0.459252 prot_G00340 [chloroplast] => holo-[acyl-carrier-protein] [chloroplast] + [GL0301] TG(16:0_16:1(7Z)_16:1(7Z)) [plastoglobuli]. phytyl ester synthase (EC 2.3.1.-), encoded by ATSus_1_1G49760.
- [FA0706] 16:0-acp [Hexadecanoyl-[acyl-carrier-protein]] [chloroplast] + [GL0201] DG(16:1(7Z)/16:1(7Z)) [chloroplastMembrane] + 0.462339 prot_G00738 [chloroplast] => holo-[acyl-carrier-protein] [chloroplast] + [GL0301] TG(16:0_16:1(7Z)_16:1(7Z)) [plastoglobuli]. phytyl ester synthase (EC 2.3.1.-), encoded by ATSus_1_3G35930.
- [FA0705] CoA 16:2(7Z,10Z) [(7Z,10Z)-Hexadecadienoyl-CoA] [chloroplastMembrane] + [GL0201] DG(16:1(7Z)_16:0) [chloroplastMembrane] + 0.459252 prot_G00340 [chloroplast] => CoA [chloroplast] + [GL0301] TG(16:0_16:1(7Z)_16:2(7Z,10Z)) [plastoglobuli]. phytyl ester synthase (EC 2.3.1.-), encoded by ATSus_1_1G49760.
- [FA0705] CoA 16:2(7Z,10Z) [(7Z,10Z)-Hexadecadienoyl-CoA] [chloroplastMembrane] + [GL0201] DG(16:1(7Z)_16:0) [chloroplastMembrane] + 0.462339 prot_G00738 [chloroplast] => CoA [chloroplast] + [GL0301] TG(16:0_16:1(7Z)_16:2(7Z,10Z)) [plastoglobuli]. phytyl ester synthase (EC 2.3.1.-), encoded by ATSus_1_3G35930.
- [FA0705] CoA 16:2(7Z,10Z) [(7Z,10Z)-Hexadecadienoyl-CoA] [chloroplastMembrane] + [GL0201] DG(16:1(7Z)/16:1(7Z)) [chloroplastMembrane] + 0.459252 prot_G00340 [chloroplast] => CoA [chloroplast] + [GL0301] TG(16:1(7Z)_16:1(7Z)_16:2(7Z,10Z)) [plastoglobuli]. phytyl ester synthase (EC 2.3.1.-), encoded by ATSus_1_1G49760.
- [FA0705] CoA 16:2(7Z,10Z) [(7Z,10Z)-Hexadecadienoyl-CoA] [chloroplastMembrane] + [GL0201] DG(16:1(7Z)/16:1(7Z)) [chloroplastMembrane] + 0.462339 prot_G00738 [chloroplast] => CoA [chloroplast] + [GL0301] TG(16:1(7Z)_16:1(7Z)_16:2(7Z,10Z)) [plastoglobuli]. phytyl ester synthase (EC 2.3.1.-), encoded by ATSus_1_3G35930.
- [FA0705] CoA 16:2(7Z,10Z) [(7Z,10Z)-Hexadecadienoyl-CoA] [chloroplastMembrane] + [GL0201] DG(16:1(7Z)_16:2(7Z,10Z)) [chloroplastMembrane] + 0.459252 prot_G00340 [chloroplast] => CoA [chloroplast] + [GL0301] TG(16:1(7Z)_16:2(7Z,10Z)_16:2(7Z,10Z)) [plastoglobuli]. phytyl ester synthase (EC 2.3.1.-), encoded by ATSus_1_1G49760.
- [FA0705] CoA 16:2(7Z,10Z) [(7Z,10Z)-Hexadecadienoyl-CoA] [chloroplastMembrane] + [GL0201] DG(16:1(7Z)_16:2(7Z,10Z)) [chloroplastMembrane] + 0.462339 prot_G00738 [chloroplast] => CoA [chloroplast] + [GL0301] TG(16:1(7Z)_16:2(7Z,10Z)_16:2(7Z,10Z)) [plastoglobuli]. phytyl ester synthase (EC 2.3.1.-), encoded by ATSus_1_3G35930.
- [FA0705] CoA 16:2(7Z,10Z) [(7Z,10Z)-Hexadecadienoyl-CoA] [chloroplastMembrane] + [GL0201] DG(16:2(7Z,10Z)/16:2(7Z,10Z)) [chloroplastMembrane] + 0.459252 prot_G00340 [chloroplast] => CoA [chloroplast] + [GL0301] TG(16:2(7Z,10Z)/16:2(7Z,10Z)/16:2(7Z,10Z)) [plastoglobuli]. phytyl ester synthase (EC 2.3.1.-), encoded by ATSus_1_1G49760.
- [FA0705] CoA 16:2(7Z,10Z) [(7Z,10Z)-Hexadecadienoyl-CoA] [chloroplastMembrane] + [GL0201] DG(16:2(7Z,10Z)/16:2(7Z,10Z)) [chloroplastMembrane] + 0.462339 prot_G00738 [chloroplast] => CoA [chloroplast] + [GL0301] TG(16:2(7Z,10Z)/16:2(7Z,10Z)/16:2(7Z,10Z)) [plastoglobuli]. phytyl ester synthase (EC 2.3.1.-), encoded by ATSus_1_3G35930.
- [FA0705] CoA 16:2(7Z,10Z) [(7Z,10Z)-Hexadecadienoyl-CoA] [chloroplastMembrane] + [GL0201] DG(18:1(9Z)/16:0), prokaryotic [chloroplastMembrane] + 0.459252 prot_G00340 [chloroplast] => CoA [chloroplast] + [GL0301] TG(16:0_16:2(7Z,10Z)_18:1(9Z)) [plastoglobuli]. phytyl ester synthase (EC 2.3.1.-), encoded by ATSus_1_1G49760.
- [FA0705] CoA 16:2(7Z,10Z) [(7Z,10Z)-Hexadecadienoyl-CoA] [chloroplastMembrane] + [GL0201] DG(18:1(9Z)/16:0), prokaryotic [chloroplastMembrane] + 0.462339 prot_G00738 [chloroplast] => CoA [chloroplast] + [GL0301] TG(16:0_16:2(7Z,10Z)_18:1(9Z)) [plastoglobuli]. phytyl ester synthase (EC 2.3.1.-), encoded by ATSus_1_3G35930.
- [FA0705] CoA 16:2(7Z,10Z) [(7Z,10Z)-Hexadecadienoyl-CoA] [chloroplastMembrane] + [GL0201] DG(18:1(9Z)/16:1(7Z)), prokaryotic [chloroplastMembrane] + 0.459252 prot_G00340 [chloroplast] => CoA [chloroplast] + [GL0301] TG(16:1(7Z)_16:2(7Z,10Z)_18:1(9Z)) [plastoglobuli]. phytyl ester synthase (EC 2.3.1.-), encoded by ATSus_1_1G49760.
- [FA0705] CoA 16:2(7Z,10Z) [(7Z,10Z)-Hexadecadienoyl-CoA] [chloroplastMembrane] + [GL0201] DG(18:1(9Z)/16:1(7Z)), prokaryotic [chloroplastMembrane] + 0.462339 prot_G00738 [chloroplast] => CoA [chloroplast] + [GL0301] TG(16:1(7Z)_16:2(7Z,10Z)_18:1(9Z)) [plastoglobuli]. phytyl ester synthase (EC 2.3.1.-), encoded by ATSus_1_3G35930.
- [FA0705] CoA 16:2(7Z,10Z) [(7Z,10Z)-Hexadecadienoyl-CoA] [chloroplastMembrane] + [GL0201] DG(16:0/18:3(9Z,12Z,15Z)), eukaryotic [chloroplastMembrane] + 0.459252 prot_G00340 [chloroplast] => CoA [chloroplast] + [GL0301] TG(16:0_16:2(7Z,10Z)_18:3(9Z,12Z,15Z)) [plastoglobuli]. phytyl ester synthase (EC 2.3.1.-), encoded by ATSus_1_1G49760.
- [FA0705] CoA 16:2(7Z,10Z) [(7Z,10Z)-Hexadecadienoyl-CoA] [chloroplastMembrane] + [GL0201] DG(16:0/18:3(9Z,12Z,15Z)), eukaryotic [chloroplastMembrane] + 0.462339 prot_G00738 [chloroplast] => CoA [chloroplast] + [GL0301] TG(16:0_16:2(7Z,10Z)_18:3(9Z,12Z,15Z)) [plastoglobuli]. phytyl ester synthase (EC 2.3.1.-), encoded by ATSus_1_3G35930.
- [FA0705] CoA 16:2(7Z,10Z) [(7Z,10Z)-Hexadecadienoyl-CoA] [chloroplastMembrane] + [GL0201] DG(18:1(9Z)/16:2(7Z,10Z)), prokaryotic [chloroplastMembrane] + 0.459252 prot_G00340 [chloroplast] => CoA [chloroplast] + [GL0301] TG(16:2(7Z,10Z)_16:2(7Z,10Z)_18:1(9Z)) [plastoglobuli]. phytyl ester synthase (EC 2.3.1.-), encoded by ATSus_1_1G49760.
- [FA0705] CoA 16:2(7Z,10Z) [(7Z,10Z)-Hexadecadienoyl-CoA] [chloroplastMembrane] + [GL0201] DG(18:1(9Z)/16:2(7Z,10Z)), prokaryotic [chloroplastMembrane] + 0.462339 prot_G00738 [chloroplast] => CoA [chloroplast] + [GL0301] TG(16:2(7Z,10Z)_16:2(7Z,10Z)_18:1(9Z)) [plastoglobuli]. phytyl ester synthase (EC 2.3.1.-), encoded by ATSus_1_3G35930.
- [FA0705] CoA 16:2(7Z,10Z) [(7Z,10Z)-Hexadecadienoyl-CoA] [chloroplastMembrane] + [GL0201] DG(18:2(9Z,12Z)/16:1(7Z)), prokaryotic [chloroplastMembrane] + 0.459252 prot_G00340 [chloroplast] => CoA [chloroplast] + [GL0301] TG(16:1(7Z)_16:2(7Z,10Z)_18:2(9Z,12Z)) [plastoglobuli]. phytyl ester synthase (EC 2.3.1.-), encoded by ATSus_1_1G49760.
- [FA0705] CoA 16:2(7Z,10Z) [(7Z,10Z)-Hexadecadienoyl-CoA] [chloroplastMembrane] + [GL0201] DG(18:2(9Z,12Z)/16:1(7Z)), prokaryotic [chloroplastMembrane] + 0.462339 prot_G00738 [chloroplast] => CoA [chloroplast] + [GL0301] TG(16:1(7Z)_16:2(7Z,10Z)_18:2(9Z,12Z)) [plastoglobuli]. phytyl ester synthase (EC 2.3.1.-), encoded by ATSus_1_3G35930.
- [FA0706] 16:0-acp [Hexadecanoyl-[acyl-carrier-protein]] [chloroplast] + [GL0201] DG(16:1(7Z)_16:2(7Z,10Z)) [chloroplastMembrane] + 0.459252 prot_G00340 [chloroplast] => holo-[acyl-carrier-protein] [chloroplast] + [GL0301] TG(16:0_16:1(7Z)_16:2(7Z,10Z)) [plastoglobuli]. phytyl ester synthase (EC 2.3.1.-), encoded by ATSus_1_1G49760.
- [FA0706] 16:0-acp [Hexadecanoyl-[acyl-carrier-protein]] [chloroplast] + [GL0201] DG(16:1(7Z)_16:2(7Z,10Z)) [chloroplastMembrane] + 0.462339 prot_G00738 [chloroplast] => holo-[acyl-carrier-protein] [chloroplast] + [GL0301] TG(16:0_16:1(7Z)_16:2(7Z,10Z)) [plastoglobuli]. phytyl ester synthase (EC 2.3.1.-), encoded by ATSus_1_3G35930.
- [FA0705] CoA 16:2(7Z,10Z) [(7Z,10Z)-Hexadecadienoyl-CoA] [chloroplastMembrane] + [GL0201] DG(18:2(9Z,12Z)/16:2(7Z,10Z)), prokaryotic [chloroplastMembrane] + 0.459252 prot_G00340 [chloroplast] => CoA [chloroplast] + [GL0301] TG(16:2(7Z,10Z)_16:2(7Z,10Z)_18:2(9Z,12Z)) [plastoglobuli]. phytyl ester synthase (EC 2.3.1.-), encoded by ATSus_1_1G49760.
- [FA0705] CoA 16:2(7Z,10Z) [(7Z,10Z)-Hexadecadienoyl-CoA] [chloroplastMembrane] + [GL0201] DG(18:2(9Z,12Z)/16:2(7Z,10Z)), prokaryotic [chloroplastMembrane] + 0.462339 prot_G00738 [chloroplast] => CoA [chloroplast] + [GL0301] TG(16:2(7Z,10Z)_16:2(7Z,10Z)_18:2(9Z,12Z)) [plastoglobuli]. phytyl ester synthase (EC 2.3.1.-), encoded by ATSus_1_3G35930.
- [FA0705] CoA 16:2(7Z,10Z) [(7Z,10Z)-Hexadecadienoyl-CoA] [chloroplastMembrane] + [GL0201] DG(18:2(9Z,12Z)/16:3(7Z,10Z,13Z)), prokaryotic [chloroplastMembrane] + 0.459252 prot_G00340 [chloroplast] => CoA [chloroplast] + [GL0301] TG(16:2(7Z,10Z)_16:3(7Z,10Z,13Z)_18:2(9Z,12Z)) [plastoglobuli]. phytyl ester synthase (EC 2.3.1.-), encoded by ATSus_1_1G49760.
- [FA0705] CoA 16:2(7Z,10Z) [(7Z,10Z)-Hexadecadienoyl-CoA] [chloroplastMembrane] + [GL0201] DG(18:2(9Z,12Z)/16:3(7Z,10Z,13Z)), prokaryotic [chloroplastMembrane] + 0.462339 prot_G00738 [chloroplast] => CoA [chloroplast] + [GL0301] TG(16:2(7Z,10Z)_16:3(7Z,10Z,13Z)_18:2(9Z,12Z)) [plastoglobuli]. phytyl ester synthase (EC 2.3.1.-), encoded by ATSus_1_3G35930.
- [FA0705] CoA 16:2(7Z,10Z) [(7Z,10Z)-Hexadecadienoyl-CoA] [chloroplastMembrane] + [GL0201] DG(18:3(9Z,12Z,15Z)/16:2(7Z,10Z)), prokaryotic [chloroplastMembrane] + 0.459252 prot_G00340 [chloroplast] => CoA [chloroplast] + [GL0301] TG(16:2(7Z,10Z)_16:2(7Z,10Z)_18:3(9Z,12Z,15Z)) [plastoglobuli]. phytyl ester synthase (EC 2.3.1.-), encoded by ATSus_1_1G49760.
- [FA0705] CoA 16:2(7Z,10Z) [(7Z,10Z)-Hexadecadienoyl-CoA] [chloroplastMembrane] + [GL0201] DG(18:3(9Z,12Z,15Z)/16:2(7Z,10Z)), prokaryotic [chloroplastMembrane] + 0.462339 prot_G00738 [chloroplast] => CoA [chloroplast] + [GL0301] TG(16:2(7Z,10Z)_16:2(7Z,10Z)_18:3(9Z,12Z,15Z)) [plastoglobuli]. phytyl ester synthase (EC 2.3.1.-), encoded by ATSus_1_3G35930.
- [FA0705] CoA 16:2(7Z,10Z) [(7Z,10Z)-Hexadecadienoyl-CoA] [chloroplastMembrane] + [GL0201] DG(18:3(9Z,12Z,15Z)/16:3(7Z,10Z,13Z)), prokaryotic [chloroplastMembrane] + 0.459252 prot_G00340 [chloroplast] => CoA [chloroplast] + [GL0301] TG(16:2(7Z,10Z)_16:3(7Z,10Z,13Z)_18:3(9Z,12Z,15Z)) [plastoglobuli]. phytyl ester synthase (EC 2.3.1.-), encoded by ATSus_1_1G49760.
- [FA0705] CoA 16:2(7Z,10Z) [(7Z,10Z)-Hexadecadienoyl-CoA] [chloroplastMembrane] + [GL0201] DG(18:3(9Z,12Z,15Z)/16:3(7Z,10Z,13Z)), prokaryotic [chloroplastMembrane] + 0.462339 prot_G00738 [chloroplast] => CoA [chloroplast] + [GL0301] TG(16:2(7Z,10Z)_16:3(7Z,10Z,13Z)_18:3(9Z,12Z,15Z)) [plastoglobuli]. phytyl ester synthase (EC 2.3.1.-), encoded by ATSus_1_3G35930.
- [FA0705] CoA 16:2(7Z,10Z) [(7Z,10Z)-Hexadecadienoyl-CoA] [chloroplastMembrane] + [GL0201] DG(18:1(9Z)_18:2(9Z,12Z)) [chloroplastMembrane] + 0.459252 prot_G00340 [chloroplast] => CoA [chloroplast] + [GL0301] TG(16:2(7Z,10Z)_18:1(9Z)_18:2(9Z,12Z)) [plastoglobuli]. phytyl ester synthase (EC 2.3.1.-), encoded by ATSus_1_1G49760.
- [FA0705] CoA 16:2(7Z,10Z) [(7Z,10Z)-Hexadecadienoyl-CoA] [chloroplastMembrane] + [GL0201] DG(18:1(9Z)_18:2(9Z,12Z)) [chloroplastMembrane] + 0.462339 prot_G00738 [chloroplast] => CoA [chloroplast] + [GL0301] TG(16:2(7Z,10Z)_18:1(9Z)_18:2(9Z,12Z)) [plastoglobuli]. phytyl ester synthase (EC 2.3.1.-), encoded by ATSus_1_3G35930.
- [FA0705] CoA 16:2(7Z,10Z) [(7Z,10Z)-Hexadecadienoyl-CoA] [chloroplastMembrane] + [GL0201] DG(18:2(9Z,12Z)/18:2(9Z,12Z)) [chloroplastMembrane] + 0.459252 prot_G00340 [chloroplast] => CoA [chloroplast] + [GL0301] TG(16:2(7Z,10Z)_18:2(9Z,12Z)_18:2(9Z,12Z)) [plastoglobuli]. phytyl ester synthase (EC 2.3.1.-), encoded by ATSus_1_1G49760.
- [FA0705] CoA 16:2(7Z,10Z) [(7Z,10Z)-Hexadecadienoyl-CoA] [chloroplastMembrane] + [GL0201] DG(18:2(9Z,12Z)/18:2(9Z,12Z)) [chloroplastMembrane] + 0.462339 prot_G00738 [chloroplast] => CoA [chloroplast] + [GL0301] TG(16:2(7Z,10Z)_18:2(9Z,12Z)_18:2(9Z,12Z)) [plastoglobuli]. phytyl ester synthase (EC 2.3.1.-), encoded by ATSus_1_3G35930.
- [FA0705] CoA 16:2(7Z,10Z) [(7Z,10Z)-Hexadecadienoyl-CoA] [chloroplastMembrane] + [GL0201] DG(18:2(9Z,12Z)_18:3(9Z,12Z,15Z)) [chloroplastMembrane] + 0.459252 prot_G00340 [chloroplast] => CoA [chloroplast] + [GL0301] TG(16:2(7Z,10Z)_18:2(9Z,12Z)_18:3(9Z,12Z,15Z)) [plastoglobuli]. phytyl ester synthase (EC 2.3.1.-), encoded by ATSus_1_1G49760.
- [FA0705] CoA 16:2(7Z,10Z) [(7Z,10Z)-Hexadecadienoyl-CoA] [chloroplastMembrane] + [GL0201] DG(18:2(9Z,12Z)_18:3(9Z,12Z,15Z)) [chloroplastMembrane] + 0.462339 prot_G00738 [chloroplast] => CoA [chloroplast] + [GL0301] TG(16:2(7Z,10Z)_18:2(9Z,12Z)_18:3(9Z,12Z,15Z)) [plastoglobuli]. phytyl ester synthase (EC 2.3.1.-), encoded by ATSus_1_3G35930.
- [FA0705] CoA 16:3(7Z,10Z,13Z) [(7Z,10Z,13Z)-Hexadecatrienoyl-CoA] [chloroplastMembrane] + [GL0201] DG(16:1(7Z)_16:0) [chloroplastMembrane] + 0.459252 prot_G00340 [chloroplast] => CoA [chloroplast] + [GL0301] TG(16:1(7Z)/16:0/16:3(7Z,10Z,13Z)) [plastoglobuli]. phytyl ester synthase (EC 2.3.1.-), encoded by ATSus_1_1G49760.
- [FA0705] CoA 16:3(7Z,10Z,13Z) [(7Z,10Z,13Z)-Hexadecatrienoyl-CoA] [chloroplastMembrane] + [GL0201] DG(16:1(7Z)_16:0) [chloroplastMembrane] + 0.462339 prot_G00738 [chloroplast] => CoA [chloroplast] + [GL0301] TG(16:1(7Z)/16:0/16:3(7Z,10Z,13Z)) [plastoglobuli]. phytyl ester synthase (EC 2.3.1.-), encoded by ATSus_1_3G35930.
- [FA0706] 16:0-acp [Hexadecanoyl-[acyl-carrier-protein]] [chloroplast] + [GL0201] DG(16:2(7Z,10Z)/16:2(7Z,10Z)) [chloroplastMembrane] + 0.459252 prot_G00340 [chloroplast] => holo-[acyl-carrier-protein] [chloroplast] + [GL0301] TG(16:2(7Z,10Z)/16:2(7Z,10Z)/16:0) [plastoglobuli]. phytyl ester synthase (EC 2.3.1.-), encoded by ATSus_1_1G49760.
- [FA0706] 16:0-acp [Hexadecanoyl-[acyl-carrier-protein]] [chloroplast] + [GL0201] DG(16:2(7Z,10Z)/16:2(7Z,10Z)) [chloroplastMembrane] + 0.462339 prot_G00738 [chloroplast] => holo-[acyl-carrier-protein] [chloroplast] + [GL0301] TG(16:2(7Z,10Z)/16:2(7Z,10Z)/16:0) [plastoglobuli]. phytyl ester synthase (EC 2.3.1.-), encoded by ATSus_1_3G35930.
- [FA0705] CoA 16:3(7Z,10Z,13Z) [(7Z,10Z,13Z)-Hexadecatrienoyl-CoA] [chloroplastMembrane] + [GL0201] DG(16:1(7Z)/16:1(7Z)) [chloroplastMembrane] + 0.459252 prot_G00340 [chloroplast] => CoA [chloroplast] + [GL0301] TG(16:1(7Z)/16:1(7Z)/16:3(7Z,10Z,13Z)) [plastoglobuli]. phytyl ester synthase (EC 2.3.1.-), encoded by ATSus_1_1G49760.
- [FA0705] CoA 16:3(7Z,10Z,13Z) [(7Z,10Z,13Z)-Hexadecatrienoyl-CoA] [chloroplastMembrane] + [GL0201] DG(16:1(7Z)/16:1(7Z)) [chloroplastMembrane] + 0.462339 prot_G00738 [chloroplast] => CoA [chloroplast] + [GL0301] TG(16:1(7Z)/16:1(7Z)/16:3(7Z,10Z,13Z)) [plastoglobuli]. phytyl ester synthase (EC 2.3.1.-), encoded by ATSus_1_3G35930.
- [FA0705] CoA 16:3(7Z,10Z,13Z) [(7Z,10Z,13Z)-Hexadecatrienoyl-CoA] [chloroplastMembrane] + [GL0201] DG(16:1(7Z)_16:2(7Z,10Z)) [chloroplastMembrane] + 0.459252 prot_G00340 [chloroplast] => CoA [chloroplast] + [GL0301] TG(16:1(7Z)_16:2(7Z,10Z)_16:3(7Z,10Z,13Z)) [plastoglobuli]. phytyl ester synthase (EC 2.3.1.-), encoded by ATSus_1_1G49760.
- [FA0705] CoA 16:3(7Z,10Z,13Z) [(7Z,10Z,13Z)-Hexadecatrienoyl-CoA] [chloroplastMembrane] + [GL0201] DG(16:1(7Z)_16:2(7Z,10Z)) [chloroplastMembrane] + 0.462339 prot_G00738 [chloroplast] => CoA [chloroplast] + [GL0301] TG(16:1(7Z)_16:2(7Z,10Z)_16:3(7Z,10Z,13Z)) [plastoglobuli]. phytyl ester synthase (EC 2.3.1.-), encoded by ATSus_1_3G35930.
- [FA0705] CoA 16:3(7Z,10Z,13Z) [(7Z,10Z,13Z)-Hexadecatrienoyl-CoA] [chloroplastMembrane] + [GL0201] DG(16:2(7Z,10Z)/16:2(7Z,10Z)) [chloroplastMembrane] + 0.459252 prot_G00340 [chloroplast] => CoA [chloroplast] + [GL0301] TG(16:2(7Z,10Z)_16:2(7Z,10Z)_16:3(7Z,10Z,13Z)) [plastoglobuli]. phytyl ester synthase (EC 2.3.1.-), encoded by ATSus_1_1G49760.
- [FA0705] CoA 16:3(7Z,10Z,13Z) [(7Z,10Z,13Z)-Hexadecatrienoyl-CoA] [chloroplastMembrane] + [GL0201] DG(16:2(7Z,10Z)/16:2(7Z,10Z)) [chloroplastMembrane] + 0.462339 prot_G00738 [chloroplast] => CoA [chloroplast] + [GL0301] TG(16:2(7Z,10Z)_16:2(7Z,10Z)_16:3(7Z,10Z,13Z)) [plastoglobuli]. phytyl ester synthase (EC 2.3.1.-), encoded by ATSus_1_3G35930.
- [FA0705] CoA 16:3(7Z,10Z,13Z) [(7Z,10Z,13Z)-Hexadecatrienoyl-CoA] [chloroplastMembrane] + [GL0201] DG(18:1(9Z)/16:0), prokaryotic [chloroplastMembrane] + 0.459252 prot_G00340 [chloroplast] => CoA [chloroplast] + [GL0301] TG(18:1(9Z)/16:0/16:3(7Z,10Z,13Z)) [plastoglobuli]. phytyl ester synthase (EC 2.3.1.-), encoded by ATSus_1_1G49760.
- [FA0705] CoA 16:3(7Z,10Z,13Z) [(7Z,10Z,13Z)-Hexadecatrienoyl-CoA] [chloroplastMembrane] + [GL0201] DG(18:1(9Z)/16:0), prokaryotic [chloroplastMembrane] + 0.462339 prot_G00738 [chloroplast] => CoA [chloroplast] + [GL0301] TG(18:1(9Z)/16:0/16:3(7Z,10Z,13Z)) [plastoglobuli]. phytyl ester synthase (EC 2.3.1.-), encoded by ATSus_1_3G35930.
- [FA0705] CoA 16:3(7Z,10Z,13Z) [(7Z,10Z,13Z)-Hexadecatrienoyl-CoA] [chloroplastMembrane] + [GL0201] DG(18:1(9Z)/16:1(7Z)), prokaryotic [chloroplastMembrane] + 0.459252 prot_G00340 [chloroplast] => CoA [chloroplast] + [GL0301] TG(18:1(9Z)/16:1(7Z)/16:3(7Z,10Z,13Z)) [plastoglobuli]. phytyl ester synthase (EC 2.3.1.-), encoded by ATSus_1_1G49760.
- [FA0705] CoA 16:3(7Z,10Z,13Z) [(7Z,10Z,13Z)-Hexadecatrienoyl-CoA] [chloroplastMembrane] + [GL0201] DG(18:1(9Z)/16:1(7Z)), prokaryotic [chloroplastMembrane] + 0.462339 prot_G00738 [chloroplast] => CoA [chloroplast] + [GL0301] TG(18:1(9Z)/16:1(7Z)/16:3(7Z,10Z,13Z)) [plastoglobuli]. phytyl ester synthase (EC 2.3.1.-), encoded by ATSus_1_3G35930.
- [FA0705] CoA 16:3(7Z,10Z,13Z) [(7Z,10Z,13Z)-Hexadecatrienoyl-CoA] [chloroplastMembrane] + [GL0201] DG(16:0/18:3(9Z,12Z,15Z)), eukaryotic [chloroplastMembrane] + 0.459252 prot_G00340 [chloroplast] => CoA [chloroplast] + [GL0301] TG(16:0_16:3(7Z,10Z,13Z)_18:3(9Z,12Z,15Z)) [plastoglobuli]. phytyl ester synthase (EC 2.3.1.-), encoded by ATSus_1_1G49760.
- [FA0705] CoA 16:3(7Z,10Z,13Z) [(7Z,10Z,13Z)-Hexadecatrienoyl-CoA] [chloroplastMembrane] + [GL0201] DG(16:0/18:3(9Z,12Z,15Z)), eukaryotic [chloroplastMembrane] + 0.462339 prot_G00738 [chloroplast] => CoA [chloroplast] + [GL0301] TG(16:0_16:3(7Z,10Z,13Z)_18:3(9Z,12Z,15Z)) [plastoglobuli]. phytyl ester synthase (EC 2.3.1.-), encoded by ATSus_1_3G35930.
- [FA0705] CoA 16:3(7Z,10Z,13Z) [(7Z,10Z,13Z)-Hexadecatrienoyl-CoA] [chloroplastMembrane] + [GL0201] DG(18:1(9Z)/16:2(7Z,10Z)), prokaryotic [chloroplastMembrane] + 0.459252 prot_G00340 [chloroplast] => CoA [chloroplast] + [GL0301] TG(16:2(7Z,10Z)_16:3(7Z,10Z,13Z)_18:1(9Z)) [plastoglobuli]. phytyl ester synthase (EC 2.3.1.-), encoded by ATSus_1_1G49760.
- [FA0705] CoA 16:3(7Z,10Z,13Z) [(7Z,10Z,13Z)-Hexadecatrienoyl-CoA] [chloroplastMembrane] + [GL0201] DG(18:1(9Z)/16:2(7Z,10Z)), prokaryotic [chloroplastMembrane] + 0.462339 prot_G00738 [chloroplast] => CoA [chloroplast] + [GL0301] TG(16:2(7Z,10Z)_16:3(7Z,10Z,13Z)_18:1(9Z)) [plastoglobuli]. phytyl ester synthase (EC 2.3.1.-), encoded by ATSus_1_3G35930.
- [FA0705] CoA 16:3(7Z,10Z,13Z) [(7Z,10Z,13Z)-Hexadecatrienoyl-CoA] [chloroplastMembrane] + [GL0201] DG(18:2(9Z,12Z)/16:1(7Z)), prokaryotic [chloroplastMembrane] + 0.459252 prot_G00340 [chloroplast] => CoA [chloroplast] + [GL0301] TG(16:1(7Z)_16:3(7Z,10Z,13Z)_18:2(9Z,12Z)) [plastoglobuli]. phytyl ester synthase (EC 2.3.1.-), encoded by ATSus_1_1G49760.
- [FA0705] CoA 16:3(7Z,10Z,13Z) [(7Z,10Z,13Z)-Hexadecatrienoyl-CoA] [chloroplastMembrane] + [GL0201] DG(18:2(9Z,12Z)/16:1(7Z)), prokaryotic [chloroplastMembrane] + 0.462339 prot_G00738 [chloroplast] => CoA [chloroplast] + [GL0301] TG(16:1(7Z)_16:3(7Z,10Z,13Z)_18:2(9Z,12Z)) [plastoglobuli]. phytyl ester synthase (EC 2.3.1.-), encoded by ATSus_1_3G35930.
- [FA0705] CoA 16:3(7Z,10Z,13Z) [(7Z,10Z,13Z)-Hexadecatrienoyl-CoA] [chloroplastMembrane] + [GL0201] DG(18:2(9Z,12Z)/16:2(7Z,10Z)), prokaryotic [chloroplastMembrane] + 0.459252 prot_G00340 [chloroplast] => CoA [chloroplast] + [GL0301] TG(16:2(7Z,10Z)_16:3(7Z,10Z,13Z)_18:2(9Z,12Z)) [plastoglobuli]. phytyl ester synthase (EC 2.3.1.-), encoded by ATSus_1_1G49760.
- [FA0705] CoA 16:3(7Z,10Z,13Z) [(7Z,10Z,13Z)-Hexadecatrienoyl-CoA] [chloroplastMembrane] + [GL0201] DG(18:2(9Z,12Z)/16:2(7Z,10Z)), prokaryotic [chloroplastMembrane] + 0.462339 prot_G00738 [chloroplast] => CoA [chloroplast] + [GL0301] TG(16:2(7Z,10Z)_16:3(7Z,10Z,13Z)_18:2(9Z,12Z)) [plastoglobuli]. phytyl ester synthase (EC 2.3.1.-), encoded by ATSus_1_3G35930.
- [FA0705] CoA 16:3(7Z,10Z,13Z) [(7Z,10Z,13Z)-Hexadecatrienoyl-CoA] [chloroplastMembrane] + [GL0201] DG(18:2(9Z,12Z)/16:3(7Z,10Z,13Z)), prokaryotic [chloroplastMembrane] + 0.459252 prot_G00340 [chloroplast] => CoA [chloroplast] + [GL0301] TG(18:2(9Z,12Z)/16:3(7Z,10Z,13Z)/16:3(7Z,10Z,13Z)) [plastoglobuli]. phytyl ester synthase (EC 2.3.1.-), encoded by ATSus_1_1G49760.
- [FA0705] CoA 16:3(7Z,10Z,13Z) [(7Z,10Z,13Z)-Hexadecatrienoyl-CoA] [chloroplastMembrane] + [GL0201] DG(18:2(9Z,12Z)/16:3(7Z,10Z,13Z)), prokaryotic [chloroplastMembrane] + 0.462339 prot_G00738 [chloroplast] => CoA [chloroplast] + [GL0301] TG(18:2(9Z,12Z)/16:3(7Z,10Z,13Z)/16:3(7Z,10Z,13Z)) [plastoglobuli]. phytyl ester synthase (EC 2.3.1.-), encoded by ATSus_1_3G35930.
- [FA0705] CoA 16:3(7Z,10Z,13Z) [(7Z,10Z,13Z)-Hexadecatrienoyl-CoA] [chloroplastMembrane] + [GL0201] DG(18:3(9Z,12Z,15Z)/16:2(7Z,10Z)), prokaryotic [chloroplastMembrane] + 0.459252 prot_G00340 [chloroplast] => CoA [chloroplast] + [GL0301] TG(16:2(7Z,10Z)_16:3(7Z,10Z,13Z)_18:3(9Z,12Z,15Z)) [plastoglobuli]. phytyl ester synthase (EC 2.3.1.-), encoded by ATSus_1_1G49760.
- [FA0705] CoA 16:3(7Z,10Z,13Z) [(7Z,10Z,13Z)-Hexadecatrienoyl-CoA] [chloroplastMembrane] + [GL0201] DG(18:3(9Z,12Z,15Z)/16:2(7Z,10Z)), prokaryotic [chloroplastMembrane] + 0.462339 prot_G00738 [chloroplast] => CoA [chloroplast] + [GL0301] TG(16:2(7Z,10Z)_16:3(7Z,10Z,13Z)_18:3(9Z,12Z,15Z)) [plastoglobuli]. phytyl ester synthase (EC 2.3.1.-), encoded by ATSus_1_3G35930.
- [FA0705] CoA 16:3(7Z,10Z,13Z) [(7Z,10Z,13Z)-Hexadecatrienoyl-CoA] [chloroplastMembrane] + [GL0201] DG(18:3(9Z,12Z,15Z)/16:3(7Z,10Z,13Z)), prokaryotic [chloroplastMembrane] + 0.459252 prot_G00340 [chloroplast] => CoA [chloroplast] + [GL0301] TG(18:3(9Z,12Z,15Z)/16:3(7Z,10Z,13Z)/16:3(7Z,10Z,13Z)) [plastoglobuli]. phytyl ester synthase (EC 2.3.1.-), encoded by ATSus_1_1G49760.
- [FA0705] CoA 16:3(7Z,10Z,13Z) [(7Z,10Z,13Z)-Hexadecatrienoyl-CoA] [chloroplastMembrane] + [GL0201] DG(18:3(9Z,12Z,15Z)/16:3(7Z,10Z,13Z)), prokaryotic [chloroplastMembrane] + 0.462339 prot_G00738 [chloroplast] => CoA [chloroplast] + [GL0301] TG(18:3(9Z,12Z,15Z)/16:3(7Z,10Z,13Z)/16:3(7Z,10Z,13Z)) [plastoglobuli]. phytyl ester synthase (EC 2.3.1.-), encoded by ATSus_1_3G35930.